One subsystem of S68_minglc_871_04-11-2021 (andreas-wagner-uzh/community-assembly-2022), a genome-scale metabolic model of an organism or community that the file does not name: 3 reactions.
The model file names no subsystems; reactions are grouped by the subsystem or pathway that their identifiers have in BiGG, VMH, KEGG or MetaCyc, so a group may be only a fragment of its pathway.

- H2O2 + Sulfate → H2O + O2 + Sulfite in the cytosol. Sulfite:oxygen oxidoreductase, no gene assigned.
- H2O + O2 + S ⇌ Sulfite in the cytosol. Sulfur:oxygen oxidoreductase, no gene assigned.
- APS + fadh2 → FAD + AMP + Sulfite in the cytosol. AMP,sulfite:(FAD) oxidoreductase, no gene assigned.

Subsystem: Sulfur metabolism